One subsystem of Andres (Talon-Jost/SynCom), a genome-scale metabolic model of an organism or community that the file does not name: 3 reactions and 2 genes.

reaction | equation | compartment | EC | gene rule | PMID
D-arabinose-5-phosphate aldose-ketose-isomerase | D-Arabinose5-phosphate <-> D-Ribulose5-phosphate | cytosol | 5.3.1.13 | gnl_DSMZ_unitig_0_quiver_consensus_1065843_1064890 | -
phosphoenolpyruvate:D-arabinose-5-phosphate C-(1-carboxyvinyl)transferase (phosphate-hydrolysing, 2-carboxy-2-oxoethyl-forming) | H2O + Phosphoenolpyruvate + D-Arabinose5-phosphate -> Phosphate + 3-Deoxy-D-manno-octulosonate8-phosphate | cytosol | 2.5.1.55, 4.1.2.16 | gnl_DSMZ_unitig_0_quiver_consensus_1348907_1349749 | -
3-Deoxy-D-manno-octulosonate-8-phosphate 8-phosphohydrolase | H2O + 3-Deoxy-D-manno-octulosonate8-phosphate -> Phosphate + KDO | cytosol | 3.1.3.45 | - | -

Subsystem: CMP-8-amino-3,8-dideoxy-D-manno-octulosonate biosynthesis